Biosynthesis of unsaturated fatty acids in Chlamydomonas reinhardtii
Subsystem of Model Exported from COBRA Toolbox (arendma/COMMIT), a genome-scale metabolic model of Chlamydomonas reinhardtii. It holds 12 reactions and 18 genes.

1. 3-oxoacyl-CoA synthase (18:0), EC 2.3.1.199
   Malonyl-CoA + Palmitoyl-CoA (n-C16:0CoA) → 3-Oxooctadecanoyl-CoA + CO2 + Coenzyme A  (cytosol)
   Genes: Cre17.g722150.t1.2 or Cre07.g318500.t1.1 or Cre04.g228150.t1.2 or Cre07.g320550.t1.2 or Cre07.g319600.t1.2

2. 3-oxoacyl-CoA reductase (18:0), EC 1.1.1.330
   3-Oxooctadecanoyl-CoA + H+ + Nicotinamide adenine dinucleotide phosphate - reduced → 3-Hydroxyoctadecanoyl-CoA + Nicotinamide adenine dinucleotide phosphate  (cytosol)
   Genes: Cre03.g172000.t1.2 or Cre03.g213313.t1.1 or Cre01.g047600.t1.2

3. 3-hydroxyacyl-CoA dehydratase (18:1(2E)), EC 4.2.1.134, 4.2.1.17
   3-Hydroxyoctadecanoyl-CoA → H2O + (2E)-Octadecenoyl-CoA  (cytosol)
   Genes: Cre03.g208050.t1.2

4. trans-2-enoyl-CoA reductase (18:0) (NADPH), EC 1.3.1, 1.3.1.38, 1.3.1.93
   H+ + Nicotinamide adenine dinucleotide phosphate - reduced + (2E)-Octadecenoyl-CoA → Nicotinamide adenine dinucleotide phosphate + Stearoyl-CoA (n-C18:0CoA)  (cytosol)
   Genes: Cre14.g615050.t1.2

5. stearoyl-CoA delta9-desaturase, EC 1.14.19.1
   2 Ferrocytochrome b5 + 2 H+ + O2 + Stearoyl-CoA (n-C18:0CoA) → 2 Ferricytochrome b5 + 2 H2O + (9Z)-octadecenoyl-coa  (cytosol)
   Genes: Cre13.g574800.t1.2 or Cre13.g574800.t2.1 or Cre13.g586550.t1.2 or Cre16.g659250.t1.2 or Cre16.g659300.t1.1 or Cre16.g659350.t1.2

6. fatty-acyl-CoA hydrolase (18:1(9Z))
   H2O + (9Z)-octadecenoyl-coa → Coenzyme A + H+ + octadecenoate (18:1(9Z))  (cytosol)
   Genes: Cre01.g037350.t1.1 or Cre16.g683350.t1.2

7. stearoyl-CoA hydrolase, EC 3.1.2.2
   H2O + Stearoyl-CoA (n-C18:0CoA) → Coenzyme A + H+ + octadecanoate (n-C18:0)  (cytosol)
   Genes: Cre01.g037350.t1.1 or Cre16.g683350.t1.2

8. palmitoyl-CoA hydrolase (16:0), EC 3.1.2.2, 3.1.2.22
   H2O + Palmitoyl-CoA (n-C16:0CoA) → Coenzyme A + H+ + Hexadecanoate (n-C16:0)  (cytosol)
   Genes: Cre01.g037350.t1.1 or Cre16.g683350.t1.2

9. linoleoyl-CoA hydrolase (18:2(9Z,12Z)), EC 3.1.2, 3.1.2.2
   H2O + linoleic coenzyme A → Coenzyme A + H+ + linoleic acid (all cis C18:2) n-6  (cytosol)
   Genes: Cre01.g037350.t1.1 or Cre16.g683350.t1.2

10. alpha-Linolenoyl-CoA hydrolase (18:3(9Z,12Z,15Z)), EC 3.1.2.2
   H2O + alpha-Linolenoyl-CoA → Coenzyme A + H+ + alpha-Linolenic acid, C18:3, n-3  (cytosol)
   Genes: Cre01.g037350.t1.1 or Cre16.g683350.t1.2

11. Linoleoyl-CoA, hydrogen-donor:oxygen oxidoreductase
   H+ + linoleic coenzyme A + Nicotinamide adenine dinucleotide - reduced + O2 → 2 H2O + gamma-linolenoyl-CoA + Nicotinamide adenine dinucleotide  (cytosol)
   Genes: Cre01.g037350.t1.1 or Cre16.g683350.t1.2

12. gamma-Linolenoyl-CoA hydrolase (18:3(6Z,9Z,12Z)), EC 3.1.2.2
   H2O + gamma-linolenoyl-CoA → Coenzyme A + H+ + gamma-linolenic acid  (cytosol)
   Genes: Cre01.g037350.t1.1 or Cre16.g683350.t1.2